One subsystem of SGB_021 (petemeng/metagenomics-best-practices), a genome-scale metabolic model of an organism or community that the file does not name: 20 reactions and 5 genes.

- ATP + 2'-Deoxy-5-hydroxymethylcytidine-5'-diphosphate ⇌ ADP + 2'-Deoxy-5-hydroxymethylcytidine-5'-triphosphate in the cytosol. ATP:2'-deoxy-5-hydroxymethylcytidine-5'-diphosphate phosphotransferase (EC 2.7.4.6), encoded by SGB_021__k141_57052_8. KEGG R00139; MetaNetX MNXR106405.
- ADP + 2'-Deoxy-5-hydroxymethylcytidine-5'-diphosphate ⇌ H+ + ATP + 5-Hydroxymethyldeoxycytidylate in the cytosol. ATP:5-hydroxymethyldeoxycytidylate phosphotransferase (EC 2.7.4.12, 2.7.4.13, 2.7.4.9), encoded by SGB_021__k141_54383_58. KEGG R00140; MetaNetX MNXR106406.
- ATP + UDP ⇌ ADP + UTP in the cytosol. ATP:UDP phosphotransferase (EC 2.7.4.6), encoded by SGB_021__k141_57052_8. KEGG R00156; MetaNetX MNXR101935.
- H+ + ATP + UMP ⇌ ADP + UDP in the cytosol. ATP:UMP phosphotransferase (EC 2.7.4.22, 2.7.4.14), encoded by SGB_021__k141_20108_2 or SGB_021__k141_33658_1. KEGG R00158; MetaNetX MNXR105118.
- ATP + GDP ⇌ ADP + GTP in the cytosol. ATP:GDP phosphotransferase (EC 2.7.4.6), encoded by SGB_021__k141_57052_8. KEGG R00330; MetaNetX MNXR96119.
- ATP + NDP ⇌ ADP + NTP in the cytosol. ATP:nucleoside-diphosphate phosphotransferase (EC 2.7.4.6), encoded by SGB_021__k141_57052_8. KEGG R00331; MetaNetX MNXR106478.
- H+ + ATP + CMP → ADP + CDP in the cytosol. ATP:CMP phosphotransferase (EC 2.7.4.22, 2.7.4.14), encoded by SGB_021__k141_20108_2 or SGB_021__k141_33658_1. KEGG R00512; MetaNetX MNXR97047.
- ATP + CDP ⇌ ADP + CTP in the cytosol. ATP:CDP phosphotransferase (EC 2.7.4.6), encoded by SGB_021__k141_57052_8. KEGG R00570; MetaNetX MNXR101936.
- ATP + IDP ⇌ ADP + ITP in the cytosol. ATP:IDP phosphotransferase (EC 2.7.4.6), encoded by SGB_021__k141_57052_8. KEGG R00722; MetaNetX MNXR101941.
- ATP + dADP ⇌ ADP + dATP in the cytosol. ATP:dADP phosphotransferase (EC 2.7.4.6), encoded by SGB_021__k141_57052_8. KEGG R01137; MetaNetX MNXR101940.
- H+ + ATP + dCMP ⇌ ADP + dCDP in the cytosol. ATP:dCMP phosphotransferase (EC 2.7.4.22, 2.7.4.14), encoded by SGB_021__k141_20108_2 or SGB_021__k141_33658_1. KEGG R01665; MetaNetX MNXR97053.
- ATP + dCDP ⇌ ADP + dCTP in the cytosol. ATP:dCDP phosphotransferase (EC 2.7.4.6), encoded by SGB_021__k141_57052_8. KEGG R02326; MetaNetX MNXR101939.
- H+ + ATP + dGMP ⇌ ADP + dGDP in the cytosol. ATP:(d)GMP phosphotransferase (EC 2.7.4.12, 2.7.4.13, 2.7.4.9), encoded by SGB_021__k141_26572_4 or SGB_021__k141_54383_58. KEGG R02090; MetaNetX MNXR97320.
- ATP + dGDP ⇌ ADP + dGTP in the cytosol. ATP:dGDP phosphotransferase (EC 2.7.4.6), encoded by SGB_021__k141_57052_8. KEGG R01857; MetaNetX MNXR96118.
- H+ + ATP + dTMP ⇌ ADP + dTDP in the cytosol. ATP:dTMP phosphotransferase (EC 2.7.4.12, 2.7.4.13, 2.7.4.9), encoded by SGB_021__k141_54383_58. KEGG R02094; MetaNetX MNXR97804.
- ATP + dTDP ⇌ ADP + TTP in the cytosol. ATP:dTDP phosphotransferase (EC 2.7.4.6), encoded by SGB_021__k141_57052_8. KEGG R02093; MetaNetX MNXR101937.
- H+ + ATP + dUMP ⇌ ADP + dUDP in the cytosol. ATP:dUMP phosphotransferase (EC 2.7.4.12, 2.7.4.13, 2.7.4.9), encoded by SGB_021__k141_54383_58. KEGG R02098; MetaNetX MNXR105160.
- ATP + dUDP ⇌ ADP + dUTP in the cytosol. ATP:dUDP phosphotransferase (EC 2.7.4.6), encoded by SGB_021__k141_57052_8. KEGG R02331; MetaNetX MNXR101938.
- ATP + dIDP ⇌ ADP + dITP in the cytosol. ATP:dIDP phosphotransferase (EC 2.7.4.6), encoded by SGB_021__k141_57052_8. KEGG R03530; MetaNetX MNXR101934.
- ATP + Deoxynucleoside phosphate ⇌ ADP + Deoxynucleoside diphosphate in the cytosol. ATP:deoxynucleoside-phosphate phosphotransferase (EC 2.7.4.25, 2.7.4.14, 2.7.4.13), encoded by SGB_021__k141_20108_2 or SGB_021__k141_54383_58.

Genes: SGB_021__k141_57052_8, SGB_021__k141_54383_58, SGB_021__k141_20108_2, SGB_021__k141_33658_1, SGB_021__k141_26572_4

Subsystem: pyrimidine deoxyribonucleotide phosphorylation